Cardiolipin Biosynthesis CL(14:0/16:0/16:0/26:1(9Z)) (SMP0008115, PW008973)

Organism: Saccharomyces cerevisiae
Category: Metabolic

Steps:
1. Hydrogen Ion + Glycerone phosphate + NADPH => NADP + Glycerol 3-phosphate
2. (2E)-Hexadecenoyl-CoA + Glycerol 3-phosphate => Coenzyme A + 1-palmitoylglycerol 3-phosphate; enzyme: Glycerol-3-phosphate O-acyltransferase (GPT2, SCT1)
3. Palmityl-CoA + 1-palmitoylglycerol 3-phosphate => Coenzyme A + PA(14:0/16:0); enzyme: oleoyl-CoA: lysophosphatidate acyltransferase (LOA1, ALE1, TGL4, SLC1, TGL5)
4. Transport: PA(14:0/16:0) [Mitochondrial Outer Membrane] => PA(14:0/16:0) [Inner Membrane]; transporter: Ups1/Mdm35p heterodimer (UPS1, MDM35)
5. Transport: PA(14:0/16:0) [Endoplasmic Reticulum] => PA(14:0/16:0) [Mitochondrial Outer Membrane]; transporter: ERMES COMPLEX (MMM1, MDM12, MDM10, MDM34)
6. Cytidine triphosphate + Hydrogen Ion + PA(14:0/16:0) => CDP-DG(14:0/16:0) + Pyrophosphate; enzyme: Phosphatidate cytidylyltransferase (CDS1, TAM41); EC 2.7.7.41
7. CDP-DG(14:0/16:0) + Glycerol 3-phosphate => PGP(14:0/16:0) + Cytidine monophosphate + Hydrogen Ion; enzyme: CDP-diacylglycerol--glycerol-3-phosphate 3-phosphatidyltransferase (PGS1); EC 2.7.8.5
8. PGP(14:0/16:0) + Water => PG(14:0/16:0) + Phosphate; enzyme: Phosphatidylglycerophosphatase GEP4, mitochondrial (GEP4); EC 3.1.3.27
9. CDP-DG(16:0/26:1(9Z)) + PG(14:0/16:0) => Cytidine monophosphate + Hydrogen Ion + CL(14:0/16:0/16:0/26:1(9Z)); enzyme: Cardiolipin synthase (CMP-forming) (CRD1); EC 2.7.8.41
10. CL(14:0/16:0/16:0/26:1(9Z)) => CL(14:0/16:0/16:0/26:1(9Z)) (the change is not specified)
11. CL(14:0/16:0/16:0/26:1(9Z)) => 1-MLCL(0:0/14:0/16:0/16:0); enzyme: lipase Cldp1 (CENPK1137D_3078)
12. 1-MLCL(0:0/14:0/16:0/16:0) => 2-MLCL(14:0/16:0/16:0/0:0)
13. 2-MLCL(14:0/16:0/16:0/0:0) => 2-MLCL(14:0/16:0/16:0/0:0) (the change is not specified)
14. 2-MLCL(14:0/16:0/16:0/0:0) => CL(14:0/16:0/16:0/26:1(9Z)); enzyme: transacylase Taz1p (CENPK1137D_1833)

Proteins:
Glycerol-3-phosphate O-acyltransferase 2 (GPT2, P36148); Glycerol-3-phosphate O-acyltransferase 1 (SCT1, P32784); acyl-CoA:lyso-phospholipid acyltransferase (ALE1, Q08548); Probable 1-acyl-sn-glycerol-3-phosphate acyltransferase (SLC1, P33333); Lipase 4 (TGL4, P36165); Lysophosphatidic acid:oleoyl-CoA acyltransferase 1 (LOA1, Q06508); Lipase 5 (TGL5, Q12043); CDP-diacylglycerol--glycerol-3-phosphate 3-phosphatidyltransferase (PGS1, P25578); Phosphatidate cytidylyltransferase, mitochondrial (TAM41, P53230); Phosphatidylglycerophosphatase GEP4, mitochondrial (GEP4, P38812); Protein UPS1, mitochondrial (UPS1, Q05776); Mitochondrial distribution and morphology protein 34 (MDM34, P53083); Phosphatidate cytidylyltransferase (CDS1, P38221); Mitochondrial distribution and morphology protein 35 (MDM35, O60200); Maintenance of mitochondrial morphology protein 1 (MMM1, P41800); Mitochondrial distribution and morphology protein 10 (MDM10, P18409); Mitochondrial distribution and morphology protein 12 (MDM12, Q92328); Cardiolipin synthase (CMP-forming) (CRD1, Q07560); lipase Cldp1 (CENPK1137D_3078, N1P9W4); transacylase Taz1p (CENPK1137D_1833, N1NWI7)

Metabolites:
(2E)-Hexadecenoyl-CoA; 1-MLCL(0:0/14:0/16:0/16:0); 1-palmitoylglycerol 3-phosphate; 2-MLCL(14:0/16:0/16:0/0:0); CDP-DG(14:0/16:0); CDP-DG(16:0/26:1(9Z)); CL(14:0/16:0/16:0/26:1(9Z)); Coenzyme A; Cytidine monophosphate; Cytidine triphosphate; Glycerol 3-phosphate; Glycerone phosphate; Hydrogen Ion; NADP; NADPH; PA(14:0/16:0); PG(14:0/16:0); PGP(14:0/16:0); Palmityl-CoA; Phosphate; Pyrophosphate; Water

Summary:
The biosynthesis of cardiolipin (CL) begins in the endoplasmic reticulum. Glycerone phosphate interacts with an NADPH resulting in the release of NADP and glycerol 3-phosphate. Glycerol 3-phosphate reacts with glycerol-3-phosphate O-acyltransferase resulting in the release of 1-acyl-sn-glycerol 3-phosphate (lysophosphatidic acid or LysoPA). The resulting compound reacts with an acyl-CoA via lysophosphatidate acyltransferase, resulting in the release of a phosphatidic acid (PA or 1,2-diacyl-sn-glycerol 3-phosphate). Phosphatidic acid is transported to the mitochondrial outer membrane. Once in, it gets transported into the mitochondrial inner membrane. The phosphatidic acid reacts with cytidine triphosphate through a phosphatidate cytidyltransferase resulting in the release of a CDP-diacylglycerol (CDP-DG). The resulting compound reacts with a glycerol 3-phosphate through a CDP-diacylglycerol-glycerol-3-phosphate 3-phosphatidyltransferase resulting in the release of cytidine monophosphate and phosphatidylglycerophosphate (PGP). PGP reacts with phosphatidylglycerophosphatase GEP4 resulting in the release of phosphatidylglycerol (PG). PG reacts with a CDP-DG through a cardiolipin synthase resulting in the release of CL and cytidine monophosphate. Cardiolipin remodelling begins with the removal of an acyl chain to form 1-monolysocardiolipin (1-MLCL) via the lipase Cld1p. This is followed by the enzyme Taz1p transferring an acyl chain from a phospholipid (e.g. phosphatidylcholine) to reform cardiolipin.